Pantoea.dispersa_14_model (LanCong07/maize): Murein Biosynthesis
Organism: Pantoea dispersa
8 reactions and 1 gene.
The model file names no subsystems; reactions are grouped by the subsystem or pathway that their identifiers have in BiGG, VMH, KEGG or MetaCyc, so a group may be only a fragment of its pathway.

1. Murein polymerizing transglycosylase (MPTG)
   2 Undecaprenyl-diphospho-N-acetylmuramoyl-(N-acetylglucosamine)-L-ala-D-glu-meso-2,6-diaminopimeloyl-D-ala-D-ala [cytosol] → 2 H+ [cytosol] + Two linked disacharide pentapeptide murein units (uncrosslinked, middle of chain) [periplasm] + 2 Undecaprenyl diphosphate [cytosol]
   Genes: bin1_SPAdes_re_assembly_contigs_fa_28
   MetaNetX MNXR143249

2. Murein crosslinking transpeptidase 1A:(A2pm->D-ala) (periplasm) (MCTP1App)
   Two linked disacharide pentapeptide murein units (uncrosslinked, middle of chain) → D-Alanine + Two disacharide linked murein units, pentapeptide crosslinked tetrapeptide (A2pm->D-ala) (middle of chain)  (periplasm)
   Genes: bin1_SPAdes_re_assembly_contigs_fa_28
   MetaNetX MNXR101426

3. Murein L,D-carboxypeptidase (murein5px4p) (periplasm) (MLDCP1App), EC 3.4.17.13
   H2O + Two disacharide linked murein units, pentapeptide crosslinked tetrapeptide (A2pm->D-ala) (middle of chain) → D-Alanyl-D-alanine + Two disacharide linked murein units, tripeptide crosslinked tetrapeptide (A2pm->D-ala) (middle of chain)  (periplasm)
   MetaNetX MNXR143237

4. Murein crosslinking transpeptidase 1B:(A2pm->A2pm) (periplasm) (MCTP1Bpp)
   Two linked disacharide pentapeptide murein units (uncrosslinked, middle of chain) → D-Alanyl-D-alanine + Two disacharide linked murein units, pentapeptide corsslinked tripeptide (A2pm->A2pm) (middle of chain)  (periplasm)
   Genes: bin1_SPAdes_re_assembly_contigs_fa_28
   MetaNetX MNXR143204

5. Murein L,D-carboxypeptidase (murein5px3p) (periplasm) (MLDCP3App), EC 3.4.17.13
   H2O + Two disacharide linked murein units, pentapeptide corsslinked tripeptide (A2pm->A2pm) (middle of chain) → D-Alanyl-D-alanine + Two disacharide linked murein units, tripeptide crosslinked tripeptide (A2pm->A2pm) (middle of chain)  (periplasm)
   MetaNetX MNXR143241

6. Murein polymerizing transglycosylase 2 (three linked units) (MPTG2)
   Two linked disacharide pentapeptide murein units (uncrosslinked, middle of chain) [periplasm] + Undecaprenyl-diphospho-N-acetylmuramoyl-(N-acetylglucosamine)-L-ala-D-glu-meso-2,6-diaminopimeloyl-D-ala-D-ala [cytosol] → H+ [cytosol] + Three linked disacharide pentapeptide murein units (uncrosslinked, middle of chain) [periplasm] + Undecaprenyl diphosphate [cytosol]
   Genes: bin1_SPAdes_re_assembly_contigs_fa_28
   MetaNetX MNXR143250

7. Murein crosslinking transpeptidase 1A:(A2pm->D-ala) (periplasm) (MCTP2App)
   Three linked disacharide pentapeptide murein units (uncrosslinked, middle of chain) → 2 D-Alanine + Three disacharide linked murein units (pentapeptide crosslinked tetrapeptide (A2pm->D-ala) tetrapeptide corsslinked tetrapeptide (A2pm->D-ala)) (middle of chain)  (periplasm)
   Genes: bin1_SPAdes_re_assembly_contigs_fa_28
   MetaNetX MNXR143205

8. Murein D,D-carboxypeptidase (murein5px4px4p) (periplasm) (MDDCP2pp), EC 3.4.16.4
   H2O + Three disacharide linked murein units (pentapeptide crosslinked tetrapeptide (A2pm->D-ala) tetrapeptide corsslinked tetrapeptide (A2pm->D-ala)) (middle of chain) → D-Alanine + Three disacharide linked murein units (tetrapeptide crosslinked tetrapeptide (A2pm->D-ala) & tetrapeptide corsslinked tetrapeptide (A2pm->D-ala)) (middle of chain)  (periplasm)
   MetaNetX MNXR143207